AGORA2 Bacillus wiedmannii BAG2X1 2, a genome-scale metabolic model of Bacillus wiedmannii BAG2X1 2: subsystems with one or two reactions

Benzoate degradation
1. 4-oxalocrotonate tautomerase (2HMCOXT), EC 5.3.2.6
   2-Hydroxymuconate <=> 4-Oxalocrotonate  (cytosol)
   Genes: Bacillus_wiedmannii_BAG2X1_2__.RAST.CDS.186

Carbon fixation pathways in prokaryotes
1. 3-Hydroxypropionyl-CoA hydro-lyase (3HPCOAHL)
   3-hydroxypropanoyl-CoA(4-) <=> Water + acryloyl-CoA(4-)  (cytosol)
   Genes: Bacillus_wiedmannii_BAG2X1_2__.RAST.CDS.1063

Aminobenzoate degradation
1. 4-Nitrophenyl phosphate phosphohydrolase (4NTPPH2), EC 3.1.3.1, 3.1.3.2, 3.1.3.41
   4-nitrophenyl phosphate(2-) + Water => proton + hydrogenphosphate + 4-Hydroxynitrobenzene, p-Nitrophenol  (cytosol)
   Genes: Bacillus_wiedmannii_BAG2X1_2__.RAST.CDS.2780 or Bacillus_wiedmannii_BAG2X1_2__.RAST.CDS.1239
2. Acylamide aminohydrolase (BZAMAH), EC 3.5.1.4
   Benzamide + Water => benzoate + Ammonium  (cytosol)
   Genes: Bacillus_wiedmannii_BAG2X1_2__.RAST.CDS.1561

Phosphonate and phosphinate metabolism
1. 2 aminoethylphosphonate pyruvate transaminase (AEPPT), EC 2.6.1.37
   (2-Aminoethyl)phosphonate + Pyruvate => L-alanine + Phosphonoacetaldehyde  (cytosol)
   Genes: Bacillus_wiedmannii_BAG2X1_2__.RAST.CDS.4596

Oxidative phosphorylation
1. Cytochrome Cbb3 oxidase (Ubiquinol) (CCOuq), EC 1.10.3.10
   4 proton [cytosol] + 0.5 O2 [cytosol] + Ubiquinol-8 [cytosol] => Water [cytosol] + 4 proton [extracellular space] + Ubiquinone-8 [cytosol]
   Genes: 1053180.3.1636_5.peg or 1053180.3.1637_6.peg or 1053180.3.1638_7.peg or 1053180.3.1639_8.peg
2. Inorganic Diphosphatase (PPA), EC 3.6.1.1
   Water + Diphosphate => proton + 2 hydrogenphosphate  (cytosol)
   Genes: Bacillus_wiedmannii_BAG2X1_2__.RAST.CDS.2961

Nucleotide sugar metabolism
1. Glucose-1-Phosphate Thymidylyltransferase (G1PTT), EC 2.7.7.24
   dTTP + D-Glucose 1-phosphate + proton => dTDP-glucose(2-) + Diphosphate  (cytosol)
   Genes: Bacillus_wiedmannii_BAG2X1_2__.RAST.CDS.4695
2. DTDPglucose 4, 6-Dehydratase (TDPGDH), EC 4.2.1.46
   dTDP-glucose(2-) => dTDP-4-dehydro-6-deoxy-alpha-D-glucose(2-) + Water  (cytosol)
   Genes: Bacillus_wiedmannii_BAG2X1_2__.RAST.CDS.4693 or Bacillus_wiedmannii_BAG2X1_2__.RAST.CDS.5421 or Bacillus_wiedmannii_BAG2X1_2__.RAST.CDS.3275

tRNA Charging
1. glutamyl-tRNA reductase (GLUTRR), EC 1.2.1.70
   L-Glutamyl-tRNA(Glu) + proton + Nicotinamide adenine dinucleotide phosphate - reduced => L-Glutamate 1-semialdehyde + Nicotinamide adenine dinucleotide phosphate + tRNA (Glu)  (cytosol)
   Genes: Bacillus_wiedmannii_BAG2X1_2__.RAST.CDS.1116
2. Glutamyl-tRNA synthetase (GLUTRS), EC 6.1.1.17
   ATP + L-glutamate + tRNA (Glu) => AMP + L-Glutamyl-tRNA(Glu) + Diphosphate  (cytosol)
   Genes: Bacillus_wiedmannii_BAG2X1_2__.RAST.CDS.5765

Lipopolysaccharide biosynthesis
1. D-glycero-D-manno-heptose 1,7-bisphosphate phosphatase (GMHEPPA), EC 3.1.3.82, 3.1.3.83
   D-Glycero-D-manno-heptose 1,7-bisphosphate + Water => D-Glycero-D-manno-heptose 1-phosphate + hydrogenphosphate  (cytosol)
   Genes: Bacillus_wiedmannii_BAG2X1_2__.RAST.CDS.3658
2. dTDP-4-dehydrorhamnose reductase, reversible (TDPDRRr), EC 1.1.1.133
   dTDP-4-dehydro-6-deoxy-L-mannose(2-) + proton + Nicotinamide adenine dinucleotide phosphate - reduced <=> dTDP-L-rhamnose + Nicotinamide adenine dinucleotide phosphate  (cytosol)
   Genes: Bacillus_wiedmannii_BAG2X1_2__.RAST.CDS.4692

Ascorbate and aldarate metabolism
1. L-gulono-1,4-lactone oxidase (EC 1.1.3.8) (GULLACO)
   L-ascorbate + proton <=> L-xylo-Hexulonolactone  (cytosol)
   Genes: Bacillus_wiedmannii_BAG2X1_2__.RAST.CDS.5246
2. L-gulono-1,4-lactone oxidase (EC 1.1.3.8) (GULLACOX)
   L-gulono-1,4-lactone + O2 => Hydrogen peroxide + L-xylo-Hexulonolactone  (cytosol)
   Genes: Bacillus_wiedmannii_BAG2X1_2__.RAST.CDS.5246

Miscellaneous
1. Carboxylic Acid Dissociation (H2CO3D), EC 4.2.1.1
   Carbon dioxide + Water <=> proton + Bicarbonate  (cytosol)
   Genes: Bacillus_wiedmannii_BAG2X1_2__.RAST.CDS.479 or Bacillus_wiedmannii_BAG2X1_2__.RAST.CDS.764

Selenoamino acid metabolism
1. Cystathionine Gamma-Lyase (HMR_7137), EC 4.4.1.1
   Water + selenomethionine <=> 2-Oxobutanoate + Methaneselenol + Ammonium  (cytosol)
   Genes: 1053180.3.1200.peg

Biosynthesis of siderophore group nonribosomal peptides
1. isochorismatase (ICHORT), EC 3.3.2.1
   Water + Isochorismate => 2,3-Dihydro-2,3-dihydroxybenzoate + Pyruvate  (cytosol)
   Genes: Bacillus_wiedmannii_BAG2X1_2__.RAST.CDS.5562 or Bacillus_wiedmannii_BAG2X1_2__.RAST.CDS.2824 or Bacillus_wiedmannii_BAG2X1_2__.RAST.CDS.1326 or Bacillus_wiedmannii_BAG2X1_2__.RAST.CDS.483 or Bacillus_wiedmannii_BAG2X1_2__.RAST.CDS.4324
2. Isochorismate pyruvate-lyase (salicylate-forming) (SALCS2), EC 4.1.99.-
   Isochorismate => Pyruvate + Salicylic acid, o-Hydroxybenzoic acid  (cytosol)
   Genes: Bacillus_wiedmannii_BAG2X1_2__.RAST.CDS.1382

Squalene and cholesterol synthesis
1. Isopentenyl-Diphosphate D-Isomerase (IPDDI), EC 5.3.3.2
   Isopentenyl diphosphate <=> Dimethylallyl diphosphate  (cytosol)
   Genes: Bacillus_wiedmannii_BAG2X1_2__.RAST.CDS.4422

Naphthalene degradation
1. Spore photoproduct lyase (EC 4.1.99.-) (NP2MSUCCS)
   2-Methylnaphthalene + Fumarate => Naphthyl-2-methyl-succinic acid  (cytosol)
   Genes: Bacillus_wiedmannii_BAG2X1_2__.RAST.CDS.1382
2. Acetyl-CoA:acetoacetyl-CoA transferase, alpha subunit (EC 2.8.3.8) (SNCOAT), EC 2.8.3.-
   Naphthyl-2-methyl-succinic acid + Succinyl-CoA <=> Naphthyl-2-methyl-succinyl-CoA + Succinate  (cytosol)
   Genes: Bacillus_wiedmannii_BAG2X1_2__.RAST.CDS.3595 and Bacillus_wiedmannii_BAG2X1_2__.RAST.CDS.3594

Aminophosphonate metabolism
1. phosphonoacetaldehyde hydrolase (PACTH), EC 3.11.1.1
   Water + Phosphonoacetaldehyde => Acetaldehyde + hydrogenphosphate  (cytosol)
   Genes: Bacillus_wiedmannii_BAG2X1_2__.RAST.CDS.4597

Lipoate metabolism
1. RE1944 (RE1944C), EC 2.3.1.65
   ATP + Lipoate <=> lipoyl-AMP(1-) + Diphosphate  (cytosol)
   Genes: Bacillus_wiedmannii_BAG2X1_2__.RAST.CDS.4821

Plant polysaccharide degradation
1. sucrose hydrolyzing enzyme (SUCR), EC 3.2.1.26
   Water + Sucrose => D-Fructose + D-glucose  (cytosol)
   Genes: Bacillus_wiedmannii_BAG2X1_2__.RAST.CDS.1581

Zeatin biosynthesis
1. Thiazole tautomerase (TenI) (THZT)
   2-[(2R,5Z)-2-Carboxy-4-methylthiazol-5(2H)-ylidene]ethyl phosphate <=> 4-Methyl-5-[2-(phosphonooxy)ethyl]-1,3-thiazole-2-carboxylate  (cytosol)
   Genes: 1053180.3.5123_3.peg

Others
1. Peptide-methionine thioredoxin-disulfide S-oxidoreductase (TRDOXOX)
   Water + Peptide-L-methionine + Oxidized thioredoxin <=> Peptide-L-methionine (R)-S-oxide + Reduced thioredoxin  (cytosol)
   Genes: Bacillus_wiedmannii_BAG2X1_2__.RAST.CDS.127